# Microbial metabolism in diverse environments - Sphingomonas sp. AAP5 (part 1 of 2)
KEGG pathway saap01120
Organism: Sphingomonas sp. AAP5 (Prokaryotes > Bacteria > Alphaproteobacteria > Sphingomonas)
The steps and any description are KEGG's general ones. This genome's genes are matched to them by orthology.
Class: Pathway map

Pentose phosphate pathway (Pentose phosphate cycle) (module M00004, complete in this genome):
(1) beta-D-Glucose 6-phosphate <=> D-Glucono-1,5-lactone 6-phosphate. beta-D-Glucose 6-phosphate + NADP+ <=> D-Glucono-1,5-lactone 6-phosphate + NADPH + H+ (R02736, EC 1.1.1.363, 1.1.1.49). Catalysed by glucose-6-phosphate 1-dehydrogenase: zwf (E2E30_05740). Alternatively: beta-D-Glucose 6-phosphate + NAD+ <=> D-Glucono-1,5-lactone 6-phosphate + NADH + H+ (R10907, EC 1.1.1.363). Catalysed by glucose-6-phosphate 1-dehydrogenase: zwf.
(2) D-Glucono-1,5-lactone 6-phosphate <=> 6-Phospho-D-gluconate. D-Glucono-1,5-lactone 6-phosphate + H2O <=> 6-Phospho-D-gluconate (R02035, EC 3.1.1.31). Catalysed by 6-phosphogluconolactonase: pgl (E2E30_05735); 6-phosphogluconolactonase: E2E30_07635.
(3) 6-Phospho-D-gluconate <=> D-Ribulose 5-phosphate. 6-Phospho-D-gluconate + NADP+ <=> D-Ribulose 5-phosphate + CO2 + NADPH + H+ (R01528, EC 1.1.1.44). Catalysed by 6-phosphogluconate dehydrogenase: gnd (E2E30_18110). Alternatively: 6-Phospho-D-gluconate + NAD+ <=> D-Ribulose 5-phosphate + CO2 + NADH + H+ (R10221, EC 1.1.1.343). Catalysed by 6-phosphogluconate dehydrogenase: gnd.
(4) D-Ribulose 5-phosphate <=> D-Xylulose 5-phosphate (R01529, EC 5.1.3.1). Catalysed by ribulose-phosphate 3-epimerase: E2E30_15695.
(5) From the product of step 3: D-Ribulose 5-phosphate <=> D-Ribose 5-phosphate. D-Ribose 5-phosphate <=> D-Ribulose 5-phosphate (R01056, EC 5.3.1.6). Catalysed by ribose 5-phosphate isomerase A: rpiA (E2E30_18095); ribose 5-phosphate isomerase B: rpiB (E2E30_15980).
(6) D-Ribose 5-phosphate + D-Xylulose 5-phosphate <=> Sedoheptulose 7-phosphate + D-Glyceraldehyde 3-phosphate. Sedoheptulose 7-phosphate + D-Glyceraldehyde 3-phosphate <=> D-Ribose 5-phosphate + D-Xylulose 5-phosphate (R01641, EC 2.2.1.1). Catalysed by transketolase: tkt (E2E30_18100).
(7) Sedoheptulose 7-phosphate + D-Glyceraldehyde 3-phosphate <=> D-Erythrose 4-phosphate + D-Fructose 6-phosphate (R08575, EC 2.2.1.2). Catalysed by transaldolase: tal (E2E30_18105).
(8) D-Erythrose 4-phosphate + D-Xylulose 5-phosphate <=> D-Fructose 6-phosphate + D-Glyceraldehyde 3-phosphate. D-Fructose 6-phosphate + D-Glyceraldehyde 3-phosphate <=> D-Erythrose 4-phosphate + D-Xylulose 5-phosphate (R01067, EC 2.2.1.1). Catalysed by transketolase: tkt.
(9) D-Fructose 6-phosphate <=> alpha-D-Glucose 6-phosphate. alpha-D-Glucose 6-phosphate <=> D-Fructose 6-phosphate (R13199, EC 5.3.1.9). Catalysed by glucose-6-phosphate isomerase: E2E30_12655.
(10) alpha-D-Glucose 6-phosphate <=> beta-D-Glucose 6-phosphate (R02739, EC 5.3.1.9). Catalysed by glucose-6-phosphate isomerase: E2E30_12655.

Entner-Doudoroff pathway, glucose-6P => glyceraldehyde-3P + pyruvate (module M00008, complete in this genome):
(1) beta-D-Glucose 6-phosphate <=> D-Glucono-1,5-lactone 6-phosphate. Reaction R02736 (zwf), as in step 1 of module M00004.
(2) D-Glucono-1,5-lactone 6-phosphate <=> 6-Phospho-D-gluconate. Reaction R02035 (pgl, E2E30_07635), as in step 2 of module M00004.
(3) 6-Phospho-D-gluconate <=> 2-Dehydro-3-deoxy-6-phospho-D-gluconate. 6-Phospho-D-gluconate <=> 2-Dehydro-3-deoxy-6-phospho-D-gluconate + H2O (R02036, EC 4.2.1.12). Catalysed by phosphogluconate dehydratase: E2E30_05730.
(4) 2-Dehydro-3-deoxy-6-phospho-D-gluconate <=> D-Glyceraldehyde 3-phosphate + Pyruvate (R05605, EC 4.1.2.14). Catalysed by 2-dehydro-3-deoxyphosphogluconate aldolase / (4S)-4-hydroxy-2-oxoglutarate aldolase: eda (E2E30_05720).

Catechol ortho-cleavage, catechol => 3-oxoadipate (module M00568, complete in this genome):
(1) Catechol <=> cis,cis-Muconate. Catechol + Oxygen <=> cis,cis-Muconate (R00817, EC 1.13.11.1). Catalysed by catechol 1,2-dioxygenase: E2E30_19915.
(2) cis,cis-Muconate <=> (S)-5-Oxo-2,5-dihydrofuran-2-acetate (R06989, EC 5.5.1.1). Catalysed by muconate cycloisomerase: E2E30_19925.
(3) (S)-5-Oxo-2,5-dihydrofuran-2-acetate <=> 2-Oxo-2,3-dihydrofuran-5-acetate (R06990, EC 5.3.3.4). Catalysed by muconolactone D-isomerase: catC (E2E30_19920).
(4) 2-Oxo-2,3-dihydrofuran-5-acetate <=> 3-Oxoadipate. 2-Oxo-2,3-dihydrofuran-5-acetate + H2O <=> 3-Oxoadipate (R02991, EC 3.1.1.24). Catalysed by 3-oxoadipate enol-lactonase / 4-carboxymuconolactone decarboxylase: pcaD (E2E30_19900).

Benzene degradation, benzene => catechol (module M00548, complete in this genome):
(1) Benzene <=> Phenol. Benzene + Oxygen + NADH + H+ <=> Phenol + NAD+ + H2O (R10042, EC 1.14.13.244). Catalysed by phenol/toluene 2-monooxygenase (NADH) P3/A3: E2E30_19870; phenol/toluene 2-monooxygenase (NADH) P1/A1: E2E30_19880; phenol/toluene 2-monooxygenase (NADH) P2/A2: E2E30_19875; phenol/toluene 2-monooxygenase (NADH) P4/A4: E2E30_19865; phenol/toluene 2-monooxygenase (NADH) P5/A5: E2E30_19860; phenol/toluene 2-monooxygenase (NADH) P0/A0: E2E30_19885.
(2) Phenol <=> Catechol. Phenol + Oxygen + NADH + H+ <=> Catechol + NAD+ + H2O (R10043, EC 1.14.13.244). Catalysed by phenol/toluene 2-monooxygenase (NADH) P3/A3: E2E30_19870; phenol/toluene 2-monooxygenase (NADH) P1/A1: E2E30_19880; phenol/toluene 2-monooxygenase (NADH) P2/A2: E2E30_19875; phenol/toluene 2-monooxygenase (NADH) P4/A4: E2E30_19865; phenol/toluene 2-monooxygenase (NADH) P5/A5: E2E30_19860; phenol/toluene 2-monooxygenase (NADH) P0/A0: E2E30_19885.

CAM (Crassulacean acid metabolism), dark (module M00168, complete in this genome):
(1) Phosphoenolpyruvate + CO2 <=> Oxaloacetate. Orthophosphate + Oxaloacetate <=> H2O + Phosphoenolpyruvate + CO2 (R00345, EC 4.1.1.31). Catalysed by phosphoenolpyruvate carboxylase: E2E30_17285.
(2) Oxaloacetate <=> (S)-Malate. (S)-Malate + NAD+ <=> Oxaloacetate + NADH + H+ (R00342, EC 1.1.1.37). Catalysed by malate dehydrogenase: mdh (E2E30_01195), E2E30_20015.

CAM (Crassulacean acid metabolism), light (module M00169, complete in this genome):
(1) (S)-Malate <=> Pyruvate + CO2. (S)-Malate + NADP+ <=> Pyruvate + CO2 + NADPH + H+ (R00216, EC 1.1.1.40). Catalysed by malate dehydrogenase (oxaloacetate-decarboxylating)(NADP+): E2E30_12595.
(2) Pyruvate <=> Phosphoenolpyruvate. ATP + Pyruvate + Orthophosphate <=> AMP + Phosphoenolpyruvate + Diphosphate (R00206, EC 2.7.9.1). Catalysed by pyruvate, orthophosphate dikinase: E2E30_10825.

Reductive pentose phosphate cycle (Calvin cycle) (module M00165, partly present):
(1) CO2 + D-Ribulose 1,5-bisphosphate <=> 3-Phospho-D-glycerate. Reaction R00024. No gene is listed for this step.
(2) 3-Phospho-D-glycerate <=> 3-Phospho-D-glyceroyl phosphate. ATP + 3-Phospho-D-glycerate <=> ADP + 3-Phospho-D-glyceroyl phosphate (R01512, EC 2.7.2.3). Catalysed by phosphoglycerate kinase: E2E30_09940.
(3) 3-Phospho-D-glyceroyl phosphate <=> D-Glyceraldehyde 3-phosphate. D-Glyceraldehyde 3-phosphate + Orthophosphate + NAD+ <=> 3-Phospho-D-glyceroyl phosphate + NADH + H+ (R01061, EC 1.2.1.12). Catalysed by glyceraldehyde 3-phosphate dehydrogenase (phosphorylating): gap (E2E30_09950).
(4) D-Glyceraldehyde 3-phosphate <=> Glycerone phosphate (R01015, EC 5.3.1.1). Catalysed by triosephosphate isomerase (TIM): E2E30_03310.
(5) D-Glyceraldehyde 3-phosphate + Glycerone phosphate <=> D-Fructose 1,6-bisphosphate. D-Fructose 1,6-bisphosphate <=> Glycerone phosphate + D-Glyceraldehyde 3-phosphate (R01068, EC 4.1.2.13). Catalysed by fructose-bisphosphate aldolase, class I: E2E30_09925.
(6) D-Fructose 1,6-bisphosphate <=> D-Fructose 6-phosphate. D-Fructose 1,6-bisphosphate + H2O <=> D-Fructose 6-phosphate + Orthophosphate (R00762, EC 3.1.3.11). Catalysed by fructose-1,6-bisphosphatase II / sedoheptulose-1,7-bisphosphatase: glpX (E2E30_01420).
(7) D-Fructose 6-phosphate + D-Glyceraldehyde 3-phosphate <=> D-Erythrose 4-phosphate + D-Xylulose 5-phosphate. Reaction R01067 (tkt), as in step 8 of module M00004.
(8) D-Erythrose 4-phosphate + Glycerone phosphate <=> Sedoheptulose 1,7-bisphosphate. Sedoheptulose 1,7-bisphosphate <=> Glycerone phosphate + D-Erythrose 4-phosphate (R01829, EC 4.1.2.13). Catalysed by fructose-bisphosphate aldolase, class I: E2E30_09925.
(9) From the product of step 7: D-Erythrose 4-phosphate + D-Fructose 6-phosphate <=> Sedoheptulose 7-phosphate + D-Glyceraldehyde 3-phosphate. Reaction R08575 (tal), as in step 7 of module M00004.
(10) From the product of step 8: Sedoheptulose 1,7-bisphosphate <=> Sedoheptulose 7-phosphate. Sedoheptulose 1,7-bisphosphate + H2O <=> Sedoheptulose 7-phosphate + Orthophosphate (R01845, EC 3.1.3.11, 3.1.3.37). Catalysed by fructose-1,6-bisphosphatase II / sedoheptulose-1,7-bisphosphatase: glpX.
(11) Sedoheptulose 7-phosphate + D-Glyceraldehyde 3-phosphate <=> D-Ribose 5-phosphate + D-Xylulose 5-phosphate. Reaction R01641 (tkt), as in step 6 of module M00004.
(12) D-Ribose 5-phosphate <=> D-Ribulose 5-phosphate. Reaction R01056 (rpiA, rpiB), as in step 5 of module M00004.
(13) From the product of step 11: D-Xylulose 5-phosphate <=> D-Ribulose 5-phosphate. Reaction R01529 (E2E30_15695), as in step 4 of module M00004.
(14) D-Ribulose 5-phosphate <=> D-Ribulose 1,5-bisphosphate. Reaction R01523. No gene is listed for this step.

Reductive citrate cycle (Arnon-Buchanan cycle) (module M00173, partly present):
(1) Acetyl-CoA <=> Pyruvate. Reaction R01196 or R10866. No gene is listed for this step.
(2) Pyruvate <=> Phosphoenolpyruvate. Reaction R00206 (E2E30_10825), as in step 2 of module M00169.
(3) Phosphoenolpyruvate <=> Oxaloacetate. Reaction R00345 (E2E30_17285), as in step 1 of module M00168.
(4) Oxaloacetate <=> (S)-Malate. Reaction R00342 (mdh, E2E30_20015), as in step 2 of module M00168.
(5) (S)-Malate <=> Fumarate. (S)-Malate <=> Fumarate + H2O (R01082, EC 4.2.1.2). Catalysed by fumarate hydratase, class I: E2E30_01715; fumarate hydratase, class II: fumC (E2E30_12465).
(6) Fumarate <=> Succinate. Quinone + Succinate <=> Hydroquinone + Fumarate (R02164, EC 1.3.5.1). Catalysed by succinate dehydrogenase flavoprotein subunit: E2E30_01165; succinate dehydrogenase iron-sulfur subunit: E2E30_01185; succinate dehydrogenase cytochrome b subunit: sdhC (E2E30_01155); succinate dehydrogenase membrane anchor subunit: sdhD (E2E30_01160).
(7) Succinate <=> Succinyl-CoA. ATP + Succinate + CoA <=> ADP + Orthophosphate + Succinyl-CoA (R00405, EC 6.2.1.5). Catalysed by succinyl-CoA synthetase alpha subunit: sucD (E2E30_01200); succinyl-CoA synthetase beta subunit: sucC (E2E30_15150).
(8) Succinyl-CoA <=> 2-Oxoglutarate. Reaction R01197. No gene is listed for this step.
(9) 2-Oxoglutarate <=> Isocitrate. Isocitrate + NADP+ <=> 2-Oxoglutarate + CO2 + NADPH + H+ (R00267, EC 1.1.1.42). Catalysed by isocitrate dehydrogenase: E2E30_07010.
(10) Isocitrate <=> cis-Aconitate. Isocitrate <=> cis-Aconitate + H2O (R01900, EC 4.2.1.3). Catalysed by aconitate hydratase A / 2-methylisocitrate dehydratase: acnA (E2E30_10415).
(11) cis-Aconitate <=> Citrate. Citrate <=> cis-Aconitate + H2O (R01325, EC 4.2.1.3). Catalysed by aconitate hydratase A / 2-methylisocitrate dehydratase: acnA.
(12) Citrate <=> (3S)-Citryl-CoA. Reaction R01322. No gene is listed for this step.
(13) (3S)-Citryl-CoA <=> Oxaloacetate + Acetyl-CoA. Reaction R00354. No gene is listed for this step.

Ethylmalonyl pathway (module M00373, partly present):
(1) Acetyl-CoA <=> Acetoacetyl-CoA. 2 Acetyl-CoA <=> CoA + Acetoacetyl-CoA (R00238, EC 2.3.1.16, 2.3.1.9). Catalysed by acetyl-CoA C-acetyltransferase: E2E30_00815, E2E30_07935; acetyl-CoA acyltransferase: E2E30_02665, E2E30_12045, E2E30_17975.
(2) Acetoacetyl-CoA <=> (R)-3-Hydroxybutanoyl-CoA. (R)-3-Hydroxybutanoyl-CoA + NADP+ <=> Acetoacetyl-CoA + NADPH + H+ (R01977, EC 1.1.1.36). Catalysed by acetoacetyl-CoA reductase: phbB (E2E30_14205).
(3) (R)-3-Hydroxybutanoyl-CoA <=> Crotonoyl-CoA. (R)-3-Hydroxybutanoyl-CoA <=> Crotonoyl-CoA + H2O (R03027, EC 4.2.1.55). Catalysed by 3-hydroxybutyryl-CoA dehydratase: E2E30_13080.
(4) Crotonoyl-CoA <=> (2S)-Ethylmalonyl-CoA. Reaction R09291. No gene is listed for this step.
(5) (2S)-Ethylmalonyl-CoA <=> (2R)-Ethylmalonyl-CoA (R09979, EC 5.1.99.1). Catalysed by methylmalonyl-CoA/ethylmalonyl-CoA epimerase: mce (E2E30_18395).
(6) (2R)-Ethylmalonyl-CoA <=> (2S)-Methylsuccinyl-CoA. Reaction R09292. No gene is listed for this step.
(7) (2S)-Methylsuccinyl-CoA <=> 2-Methylfumaryl-CoA. Reaction R09293. No gene is listed for this step.
(8) 2-Methylfumaryl-CoA <=> L-erythro-3-Methylmalyl-CoA. Reaction R05076. No gene is listed for this step.
(9) L-erythro-3-Methylmalyl-CoA <=> Propanoyl-CoA + Glyoxylate. Reaction R00934. No gene is listed for this step.
(10) Glyoxylate <=> L-Malyl-CoA. Reaction R00473. No gene is listed for this step.
(11) L-Malyl-CoA <=> (S)-Malate. Reaction R10612. No gene is listed for this step.
(12) From the product of step 9: Propanoyl-CoA <=> (S)-Methylmalonyl-CoA. ATP + Propanoyl-CoA + HCO3- <=> ADP + Orthophosphate + (S)-Methylmalonyl-CoA (R01859, EC 6.4.1.3). Catalysed by propionyl-CoA carboxylase alpha subunit: E2E30_01075; propionyl-CoA carboxylase beta subunit: E2E30_01055.
(13) (S)-Methylmalonyl-CoA <=> (R)-Methylmalonyl-CoA. (R)-Methylmalonyl-CoA <=> (S)-Methylmalonyl-CoA (R02765, EC 5.1.99.1). Catalysed by methylmalonyl-CoA/ethylmalonyl-CoA epimerase: mce.
(14) (R)-Methylmalonyl-CoA <=> Succinyl-CoA (R00833, EC 5.4.99.2). Catalysed by methylmalonyl-CoA mutase: scpA (E2E30_01060).

Assimilatory sulfate reduction, sulfate => H2S (module M00176, partly present):
(1) Sulfate <=> Adenylyl sulfate. ATP + Sulfate <=> Diphosphate + Adenylyl sulfate (R00529, EC 2.7.7.4). Catalysed by bifunctional enzyme CysN/CysC: cysN (E2E30_08840); sulfate adenylyltransferase subunit 2: cysD (E2E30_08835).
(2) Adenylyl sulfate <=> 3'-Phosphoadenylyl sulfate. ATP + Adenylyl sulfate <=> ADP + 3'-Phosphoadenylyl sulfate (R00509, EC 2.7.1.25). Catalysed by bifunctional enzyme CysN/CysC: cysN.
(3) 3'-Phosphoadenylyl sulfate <=> Sulfite. Thioredoxin + 3'-Phosphoadenylyl sulfate <=> Thioredoxin disulfide + Sulfite + Adenosine 3',5'-bisphosphate (R02021, EC 1.8.4.8). Catalysed by phosphoadenosine phosphosulfate reductase: E2E30_11170.
(4) Sulfite <=> Hydrogen sulfide. Hydrogen sulfide + 3 NADP+ + 3 H2O <=> Sulfite + 3 NADPH + 3 H+ (R00858, EC 1.8.1.2). Catalysed by sulfite reductase (NADPH) hemoprotein beta-component: E2E30_11160.

Galacturonate degradation, bacteria, galacturonate => pyruvate + glyceraldehyde-3P (module M00631, partly present):
(1) D-Galacturonate <=> D-Tagaturonate (R01983, EC 5.3.1.12). Catalysed by glucuronate isomerase: uxaC (E2E30_16455).
(2) D-Tagaturonate <=> D-Altronate. Reaction R02555. No gene is listed for this step.
(3) D-Altronate <=> 2-Dehydro-3-deoxy-D-gluconate. D-Altronate <=> 2-Dehydro-3-deoxy-D-gluconate + H2O (R01540, EC 4.2.1.7). Catalysed by altronate hydrolase: E2E30_16445.
(4) 2-Dehydro-3-deoxy-D-gluconate <=> 2-Dehydro-3-deoxy-6-phospho-D-gluconate. ATP + 2-Dehydro-3-deoxy-D-gluconate <=> ADP + 2-Dehydro-3-deoxy-6-phospho-D-gluconate (R01541, EC 2.7.1.45). Catalysed by 2-dehydro-3-deoxygluconokinase: E2E30_16470.
(5) 2-Dehydro-3-deoxy-6-phospho-D-gluconate <=> Pyruvate + D-Glyceraldehyde 3-phosphate. Reaction R05605 (eda), as in step 4 of module M00008.

Further reactions:
* Acetyl-CoA <=> Malonyl-CoA. ATP + Acetyl-CoA + HCO3- <=> ADP + Orthophosphate + Malonyl-CoA (R00742, EC 6.4.1.2). Catalysed by acetyl-CoA carboxylase, biotin carboxylase subunit: accC (E2E30_07600); acetyl-CoA carboxylase carboxyl transferase subunit alpha: E2E30_09110; acetyl-CoA carboxylase carboxyl transferase subunit beta: E2E30_08385; acetyl-CoA carboxylase biotin carboxyl carrier protein: accB (E2E30_07595).
* 3-Hydroxypropionyl-CoA <=> Propenoyl-CoA. 3-Hydroxypropionyl-CoA <=> Propenoyl-CoA + H2O (R03045, EC 4.2.1.17). Catalysed by enoyl-CoA hydratase: E2E30_02465, E2E30_13020.
* Crotonoyl-CoA <=> (S)-3-Hydroxybutanoyl-CoA. (S)-3-Hydroxybutanoyl-CoA <=> Crotonoyl-CoA + H2O (R03026, EC 4.2.1.17). Catalysed by enoyl-CoA hydratase: E2E30_02465, E2E30_13020.
* (S)-3-Hydroxybutanoyl-CoA <=> Acetoacetyl-CoA. (S)-3-Hydroxybutanoyl-CoA + NAD+ <=> Acetoacetyl-CoA + NADH + H+ (R01975, EC 1.1.1.35). Catalysed by 3-hydroxyacyl-CoA dehydrogenase: E2E30_10010.
* 2-Hydroxymuconate <=> gamma-Oxalocrotonate (R03966, EC 5.3.2.6). Catalysed by 4-oxalocrotonate tautomerase: E2E30_12100.
* 2-Hydroxy-2,4-pentadienoate <=> 4-Hydroxy-2-oxopentanoate. 2-Hydroxy-2,4-pentadienoate + H2O <=> 4-Hydroxy-2-oxopentanoate (R02601, EC 4.2.1.80). Catalysed by 2-keto-4-pentenoate hydratase: E2E30_16435.
* 2-Hydroxy-5-methyl-cis,cis-muconate <=> 2-Oxo-5-methyl-cis-muconate (R05389, EC 5.3.2.6). Catalysed by 4-oxalocrotonate tautomerase: E2E30_12100.
* Oxaloacetate + Acetyl-CoA <=> Citrate. Citrate + CoA <=> Acetyl-CoA + H2O + Oxaloacetate (R00351, EC 2.3.3.1). Catalysed by citrate synthase: E2E30_03240.
* Isocitrate <=> Oxalosuccinate. Isocitrate + NADP+ <=> Oxalosuccinate + NADPH + H+ (R01899, EC 1.1.1.42). Catalysed by isocitrate dehydrogenase: E2E30_07010.
* Oxalosuccinate <=> 2-Oxoglutarate. Oxalosuccinate <=> 2-Oxoglutarate + CO2 (R00268, EC 1.1.1.42). Catalysed by isocitrate dehydrogenase: E2E30_07010.
* 2-Oxoglutarate <=> L-Glutamate. L-Glutamate + NADP+ + H2O <=> 2-Oxoglutarate + Ammonia + NADPH + H+ (R00248, EC 1.4.1.13). Catalysed by glutamate synthase (NADPH) large chain: gltB (E2E30_13855); glutamate synthase (NADPH) small chain: E2E30_13845.
* 5-Oxopentanoate <=> Glutarate. 5-Oxopentanoate + NAD+ + H2O <=> Glutarate + NADH + H+ (R02401, EC 1.2.1.20). Catalysed by succinate-semialdehyde dehydrogenase / glutarate-semialdehyde dehydrogenase: E2E30_12360.
* Glutarate <=> Glutaryl-CoA. Glutarate + Succinyl-CoA <=> Glutaryl-CoA + Succinate (R13035, EC 2.8.3.-). Catalysed by glutaryl-CoA transferase: E2E30_02905.
* Glutaryl-CoA <=> Crotonoyl-CoA. Glutaryl-CoA + Electron-transferring flavoprotein <=> Crotonoyl-CoA + Reduced electron-transferring flavoprotein + CO2 (R02488, EC 1.3.8.6). Catalysed by glutaryl-CoA dehydrogenase: E2E30_10065.
* Glycine <=> L-Serine. 5,10-Methylenetetrahydrofolate + Glycine + H2O <=> Tetrahydrofolate + L-Serine (R00945, EC 2.1.2.1). Catalysed by glycine hydroxymethyltransferase: E2E30_15985.
* Hydroxypyruvate <=> D-Glycerate. D-Glycerate + NAD+ <=> Hydroxypyruvate + NADH + H+ (R01388, EC 1.1.1.26). Catalysed by glyoxylate reductase: E2E30_07950.
* 2-Phospho-D-glycerate <=> Phosphoenolpyruvate. 2-Phospho-D-glycerate <=> Phosphoenolpyruvate + H2O (R00658, EC 4.2.1.11). Catalysed by enolase 1/2/3: E2E30_03460.
* trans-Cinnamate <=> cis-3-(3-Carboxyethenyl)-3,5-cyclohexadiene-1,2-diol. trans-Cinnamate + Oxygen + NADH + H+ <=> cis-3-(3-Carboxyethenyl)-3,5-cyclohexadiene-1,2-diol + NAD+ (R06783, EC 1.14.12.19). Catalysed by 3-phenylpropionate/trans-cinnamate dioxygenase ferredoxin reductase component: E2E30_02190.
* trans-3-Hydroxycinnamate <=> trans-2,3-Dihydroxycinnamate. trans-3-Hydroxycinnamate + Oxygen + NADH + H+ <=> trans-2,3-Dihydroxycinnamate + H2O + NAD+ (R06787, EC 1.14.13.127). Catalysed by 3-(3-hydroxy-phenyl)propionate hydroxylase: E2E30_17835.
* 4-Methylbenzyl alcohol <=> p-Tolualdehyde. 4-Methylbenzyl alcohol + NAD+ <=> p-Tolualdehyde + NADH + H+ (R05282, EC 1.1.1.90). Catalysed by aryl-alcohol dehydrogenase: E2E30_04315.
* 2-Methylbenzyl alcohol <=> 2-Methylbenzaldehyde. 2-Methylbenzyl alcohol + NAD+ <=> 2-Methylbenzaldehyde + NADH + H+ (R05348, EC 1.1.1.90). Catalysed by aryl-alcohol dehydrogenase: E2E30_04315.
* 3-Methylbenzyl alcohol <=> 3-Methylbenzaldehyde. 3-Methylbenzyl alcohol + NAD+ <=> 3-Methylbenzaldehyde + NADH + H+ (R05347, EC 1.1.1.90). Catalysed by aryl-alcohol dehydrogenase: E2E30_04315.
* 2-(1,2-Epoxy-1,2-dihydrophenyl)acetyl-CoA <=> 2-Oxepin-2(3H)-ylideneacetyl-CoA (R09837, EC 5.3.3.18). Catalysed by 2-(1,2-epoxy-1,2-dihydrophenyl)acetyl-CoA isomerase: E2E30_18410.
* 3-Oxo-5,6-dehydrosuberyl-CoA <=> 5-Carboxy-2-pentenoyl-CoA. 3-Oxo-5,6-dehydrosuberyl-CoA + CoA <=> 5-Carboxy-2-pentenoyl-CoA + Acetyl-CoA (R09839, EC 2.3.1.223). Catalysed by 2-(1,2-epoxy-1,2-dihydrophenyl)acetyl-CoA isomerase: E2E30_18410.
* 5-Carboxy-2-pentenoyl-CoA <=> (3S)-3-Hydroxyadipyl-CoA. 5-Carboxy-2-pentenoyl-CoA + H2O <=> (3S)-3-Hydroxyadipyl-CoA (R06942, EC 4.2.1.17). Catalysed by enoyl-CoA hydratase: E2E30_02465, E2E30_13020.
* (3S)-3-Hydroxyadipyl-CoA <=> 3-Oxoadipyl-CoA. (3S)-3-Hydroxyadipyl-CoA + NAD+ <=> 3-Oxoadipyl-CoA + NADH + H+ (R06941, EC 1.1.1.157). Catalysed by 3-hydroxybutyryl-CoA dehydrogenase: E2E30_17325.
* 3-Oxoadipyl-CoA <=> Succinyl-CoA. Succinyl-CoA + Acetyl-CoA <=> CoA + 3-Oxoadipyl-CoA (R00829, EC 2.3.1.16, 2.3.1.174). Catalysed by acetyl-CoA acyltransferase: E2E30_02665, E2E30_12045, E2E30_17975; 3-oxoadipyl-CoA thiolase: pcaF (E2E30_19895).
* Acetate <=> Acetyl phosphate. ATP + Acetate <=> ADP + Acetyl phosphate (R00315, EC 2.7.2.1). Catalysed by acetate kinase: E2E30_06570.
* Acetate <=> Acetyl-CoA. ATP + Acetate + CoA <=> AMP + Diphosphate + Acetyl-CoA (R00235, EC 6.2.1.1). Catalysed by acetyl-CoA synthetase: acs (E2E30_00355), acs (E2E30_04485).
* Formate + Tetrahydrofolate <=> 10-Formyltetrahydrofolate. Tetrahydrofolate + Formate + ATP <=> ADP + Orthophosphate + 10-Formyltetrahydrofolate (R00943, EC 6.3.4.3). Catalysed by formate--tetrahydrofolate ligase: E2E30_05895.
* 10-Formyltetrahydrofolate <=> 5,10-Methenyltetrahydrofolate. 5,10-Methenyltetrahydrofolate + H2O <=> 10-Formyltetrahydrofolate + H+ (R01655, EC 3.5.4.9). Catalysed by methylenetetrahydrofolate dehydrogenase (NADP+) / methenyltetrahydrofolate cyclohydrolase: folD (E2E30_16135).
* 5,10-Methenyltetrahydrofolate <=> 5,10-Methylenetetrahydrofolate. 5,10-Methylenetetrahydrofolate + NADP+ <=> 5,10-Methenyltetrahydrofolate + NADPH (R01220, EC 1.5.1.5). Catalysed by methylenetetrahydrofolate dehydrogenase (NADP+) / methenyltetrahydrofolate cyclohydrolase: folD.
* 5,10-Methylenetetrahydrofolate <=> 5-Methyltetrahydrofolate. 5-Methyltetrahydrofolate + NAD+ <=> 5,10-Methylenetetrahydrofolate + NADH + H+ (R07168, EC 1.5.1.54). Catalysed by methylenetetrahydrofolate reductase (NADH): E2E30_05510, metF (E2E30_10370).
* 6-Hydroxy-3-succinoylpyridine <=> 2,5-Dihydroxypyridine + Succinate semialdehyde. 6-Hydroxy-3-succinoylpyridine + 2 NADH + 2 H+ + Oxygen <=> 2,5-Dihydroxypyridine + Succinate semialdehyde + 2 NAD+ + H2O (R09472, EC 1.14.13.163). Catalysed by 6-hydroxy-3-succinoylpyridine 3-monooxygenase: E2E30_04605.
* Maleamate <=> Maleic acid. Maleic acid + Ammonia <=> Maleamate + H2O (R03540, EC 3.5.1.107). Catalysed by maleamate amidohydrolase: E2E30_04580, E2E30_04625.
* Maleic acid <=> Fumarate (R01087, EC 5.2.1.1). Catalysed by maleate isomerase: E2E30_04595.
* (2R)-3-Sulfolactate <=> 3-Sulfopyruvate. (2R)-3-Sulfolactate + NAD+ <=> 3-Sulfopyruvate + NADH + H+ (R07136, EC 1.1.1.37). Catalysed by malate dehydrogenase: mdh, E2E30_20015.
* L-Aspartate <=> 4-Phospho-L-aspartate. ATP + L-Aspartate <=> ADP + 4-Phospho-L-aspartate (R00480, EC 2.7.2.4). Catalysed by aspartate kinase: E2E30_16945.
* 4-Phospho-L-aspartate <=> L-Aspartate 4-semialdehyde. L-Aspartate 4-semialdehyde + Orthophosphate + NADP+ <=> 4-Phospho-L-aspartate + NADPH + H+ (R02291, EC 1.2.1.11). Catalysed by aspartate-semialdehyde dehydrogenase: E2E30_04045.
* 2-Hydroxy-5-carboxymethylmuconate semialdehyde <=> 5-Carboxymethyl-2-hydroxymuconate. 2-Hydroxy-5-carboxymethylmuconate semialdehyde + NAD+ + H2O <=> 5-Carboxymethyl-2-hydroxymuconate + NADH + H+ (R04418, EC 1.1.1.312). Catalysed by 2-hydroxy-4-carboxymuconate semialdehyde hemiacetal dehydrogenase: E2E30_05185.
* 3-Oxopropanoate <=> Acetyl-CoA. 3-Oxopropanoate + CoA + NAD+ <=> Acetyl-CoA + CO2 + NADH + H+ (R00705, EC 1.2.1.18, 1.2.1.27). Catalysed by malonate-semialdehyde dehydrogenase (acetylating) / methylmalonate-semialdehyde dehydrogenase: E2E30_02440, E2E30_13035.
* 3-Oxopropanoate <=> Acetyl-CoA. 3-Oxopropanoate + CoA + NADP+ <=> Acetyl-CoA + CO2 + NADPH + H+ (R00706, EC 1.2.1.18). Catalysed by malonate-semialdehyde dehydrogenase (acetylating) / methylmalonate-semialdehyde dehydrogenase: E2E30_02440, E2E30_13035.
* Oxaloacetate <=> Phosphoenolpyruvate. ATP + Oxaloacetate <=> ADP + Phosphoenolpyruvate + CO2 (R00341, EC 4.1.1.49). Catalysed by phosphoenolpyruvate carboxykinase (ATP): E2E30_05945.
* 3-(Methylthio)propanoyl-CoA <=> 3-(Methylthio)acryloyl-CoA. 3-(Methylthio)propanoyl-CoA + Acceptor <=> 3-(Methylthio)acryloyl-CoA + Reduced acceptor (R11130, EC 1.3.99.41). Catalysed by 3-(methylsulfanyl)propanoyl-CoA dehydrogenase: E2E30_04810, E2E30_08760, E2E30_16085.
* Benzyl alcohol <=> Benzaldehyde. Benzyl alcohol + NAD+ <=> Benzaldehyde + NADH + H+ (R01763, EC 1.1.1.90). Catalysed by aryl-alcohol dehydrogenase: E2E30_04315.
* Phthalate <=> cis-4,5-Dihydroxycyclohexa-1(6),2-diene-1,2-dicarboxylate. Phthalate + Oxygen + NADH + H+ <=> cis-4,5-Dihydroxycyclohexa-1(6),2-diene-1,2-dicarboxylate + NAD+ (R03630, EC 1.14.12.7). Catalysed by phthalate 4,5-dioxygenase: E2E30_04350.
* 4,5-Dihydroxyphthalate <=> 3,4-Dihydroxybenzoate. 4,5-Dihydroxyphthalate <=> 3,4-Dihydroxybenzoate + CO2 (R01635, EC 4.1.1.55). Catalysed by 4,5-dihydroxyphthalate decarboxylase: E2E30_17855.
* Thiosulfate <=> Sulfate. Thiosulfate + 5 H2O + 8 Ferricytochrome c <=> 2 Sulfate + 8 Ferrocytochrome c + 10 H+ (R10151). Catalysed by sulfur-oxidizing protein SoxY: E2E30_04495.
* (Z)-But-2-ene-1,2,3-tricarboxylate <=> (2S,3R)-3-Hydroxybutane-1,2,3-tricarboxylate. (2S,3R)-3-Hydroxybutane-1,2,3-tricarboxylate <=> (Z)-But-2-ene-1,2,3-tricarboxylate + H2O (R04425, EC 4.2.1.99). Catalysed by aconitate hydratase A / 2-methylisocitrate dehydratase: acnA.
* Acetaldehyde <=> Acetate. Acetaldehyde + NAD+ + H2O <=> Acetate + NADH + H+ (R00710, EC 1.2.1.3). Catalysed by aldehyde dehydrogenase (NAD+): E2E30_02755, E2E30_04370.
* Acetaldehyde <=> Acetate. Acetaldehyde + NADP+ + H2O <=> Acetate + NADPH + H+ (R00711, EC 1.2.1.-). Catalysed by aldehyde dehydrogenase: E2E30_04430.
* Glycolate <=> Glyoxylate. Glycolate + NAD+ <=> Glyoxylate + NADH + H+ (R00717, EC 1.1.1.26). Catalysed by glyoxylate reductase: E2E30_07950.
* Succinate <=> Succinyl-CoA. Succinyl-CoA + Acetate <=> Acetyl-CoA + Succinate (R10343, EC 2.8.3.18). Catalysed by succinyl-CoA:acetate CoA-transferase: E2E30_06325.
* Fumarate + Acetoacetate <=> 4-Fumarylacetoacetate. Acetoacetate + Fumarate <=> 4-Fumarylacetoacetate + H2O (R01364, EC 3.7.1.2). Catalysed by fumarylacetoacetate (FAA) hydrolase: E2E30_02515.
* (S)-Malate <=> Glyoxylate. (S)-Malate + CoA <=> Acetyl-CoA + H2O + Glyoxylate (R00472, EC 2.3.3.9). Catalysed by malate synthase: E2E30_07890.
* Pyruvate <=> Phosphoenolpyruvate. ATP + Pyruvate <=> ADP + Phosphoenolpyruvate (R00200, EC 2.7.1.40). Catalysed by pyruvate kinase: pyk (E2E30_14010).
* Pyruvate <=> Acetyl-CoA. Pyruvate + CoA + NAD+ <=> Acetyl-CoA + CO2 + NADH + H+ (R00209, EC 1.2.1.104). Catalysed by pyruvate dehydrogenase E1 component subunit alpha: pdhA (E2E30_08730); pyruvate dehydrogenase E1 component subunit beta: E2E30_08725; pyruvate dehydrogenase E1 component: E2E30_02290; dihydrolipoyl dehydrogenase: lpdA (E2E30_01215), lpdA (E2E30_06450); pyruvate dehydrogenase E2 component (dihydrolipoyllysine-residue acetyltransferase): E2E30_06465.
* Succinate semialdehyde <=> Succinate. Succinate semialdehyde + NAD+ + H2O <=> Succinate + NADH + H+ (R00713, EC 1.2.1.16). Catalysed by succinate-semialdehyde dehydrogenase / glutarate-semialdehyde dehydrogenase: E2E30_12360.
* Succinate semialdehyde <=> Succinate. Succinate semialdehyde + NADP+ + H2O <=> Succinate + NADPH + H+ (R00714, EC 1.2.1.16, 1.2.1.79). Catalysed by succinate-semialdehyde dehydrogenase / glutarate-semialdehyde dehydrogenase: E2E30_12360.
* (S)-3-Hydroxybutanoyl-CoA <=> Acetoacetyl-CoA. (S)-3-Hydroxybutanoyl-CoA + NADP+ <=> Acetoacetyl-CoA + NADPH + H+ (R01976, EC 1.1.1.157). Catalysed by 3-hydroxybutyryl-CoA dehydrogenase: E2E30_17325.
* 4-Methylcatechol <=> 3-Methyl-cis,cis-hexadienedioate. 4-Methylcatechol + Oxygen <=> 3-Methyl-cis,cis-hexadienedioate (R05299, EC 1.13.11.1). Catalysed by catechol 1,2-dioxygenase: E2E30_19915.
* 3-Methyl-cis,cis-hexadienedioate <=> 3-Methylmuconolactone (R09229, EC 5.5.1.1). Catalysed by muconate cycloisomerase: E2E30_19925.
* Adipyl-CoA <=> 5-Carboxy-2-pentenoyl-CoA. Adipyl-CoA + FAD <=> 5-Carboxy-2-pentenoyl-CoA + FADH2 (R06943, EC 1.3.99.-). Catalysed by acyl-CoA dehydrogenase: E2E30_04380, E2E30_12570.
* L-Glutamate <=> L-Glutamine. 2 L-Glutamate + NADP+ <=> L-Glutamine + 2-Oxoglutarate + NADPH + H+ (R00114, EC 1.4.1.13). Catalysed by glutamate synthase (NADPH) large chain: gltB; glutamate synthase (NADPH) small chain: E2E30_13845.
* L-Glutamate <=> 2-Oxoglutarate. L-Glutamate + NAD+ + H2O <=> 2-Oxoglutarate + Ammonia + NADH + H+ (R00243, EC 1.4.1.2). Catalysed by glutamate dehydrogenase: E2E30_00400.
* 2-Oxoglutarate <=> Succinyl-CoA. 2-Oxoglutarate + CoA + NAD+ <=> Succinyl-CoA + CO2 + NADH + H+ (R08549, EC 1.2.1.105). Catalysed by 2-oxoglutarate dehydrogenase E1 component: E2E30_01205; dihydrolipoyl dehydrogenase: lpdA; 2-oxoglutarate dehydrogenase E2 component (dihydrolipoamide succinyltransferase): odhB (E2E30_01210).
* L-Glutamate <=> L-Glutamyl-tRNA(Glu). tRNA(Glu) + L-Glutamate + ATP <=> L-Glutamyl-tRNA(Glu) + Diphosphate + AMP (R05578, EC 6.1.1.17). Catalysed by glutamyl-tRNA synthetase: E2E30_03245, E2E30_15130.
* 5-Aminolevulinate <=> Porphobilinogen. 2 5-Aminolevulinate <=> Porphobilinogen + 2 H2O (R00036, EC 4.2.1.24). Catalysed by porphobilinogen synthase: hemB (E2E30_09045).
* Porphobilinogen <=> Hydroxymethylbilane. 4 Porphobilinogen + H2O <=> Hydroxymethylbilane + 4 Ammonia (R00084, EC 2.5.1.61). Catalysed by hydroxymethylbilane synthase: hemC (E2E30_15725).
* Hydroxymethylbilane <=> Uroporphyrinogen III. Hydroxymethylbilane <=> Uroporphyrinogen III + H2O (R03165, EC 4.2.1.75). Catalysed by uroporphyrinogen-III synthase: E2E30_15730.
* Uroporphyrinogen III <=> Precorrin 2. 2 S-Adenosyl-L-methionine + Uroporphyrinogen III <=> 2 S-Adenosyl-L-homocysteine + Precorrin 2 (R03194, EC 2.1.1.107). Catalysed by uroporphyrin-III C-methyltransferase / precorrin-2 dehydrogenase / sirohydrochlorin ferrochelatase: E2E30_14735; uroporphyrin-III C-methyltransferase: cobA (E2E30_05075), cobA (E2E30_11150).
* Precorrin 2 <=> Sirohydrochlorin. Precorrin 2 + NAD+ <=> Sirohydrochlorin + NADH + H+ (R03947, EC 1.3.1.76). Catalysed by uroporphyrin-III C-methyltransferase / precorrin-2 dehydrogenase / sirohydrochlorin ferrochelatase: E2E30_14735.
* Isocitrate <=> Glyoxylate. Isocitrate <=> Succinate + Glyoxylate (R00479, EC 4.1.3.1). Catalysed by isocitrate/methylisocitrate lyase: E2E30_10400.
* 3-Phospho-D-glycerate <=> 3-Phosphonooxypyruvate. 3-Phospho-D-glycerate + NAD+ <=> 3-Phosphonooxypyruvate + NADH + H+ (R01513, EC 1.1.1.95). Catalysed by D-3-phosphoglycerate dehydrogenase / 2-oxoglutarate reductase: E2E30_00635.
* D-Fructose 6-phosphate <=> D-Erythrose 4-phosphate. D-Fructose 6-phosphate + Orthophosphate <=> Acetyl phosphate + D-Erythrose 4-phosphate + H2O (R00761, EC 4.1.2.22). Catalysed by xylulose-5-phosphate/fructose-6-phosphate phosphoketolase: E2E30_06565.
* D-Ribose 5-phosphate <=> 5-Phospho-alpha-D-ribose 1-diphosphate. ATP + D-Ribose 5-phosphate <=> AMP + 5-Phospho-alpha-D-ribose 1-diphosphate (R01049, EC 2.7.6.1). Catalysed by ribose-phosphate pyrophosphokinase: E2E30_15135.
* L-Serine <=> O-Acetyl-L-serine. L-Serine + Acetyl-CoA <=> O-Acetyl-L-serine + CoA (R00586, EC 2.3.1.30). Catalysed by serine O-acetyltransferase: E2E30_08160.
